Pathway: Biosynthesis of unsaturated fatty acids - Cellvibrio sp. KY-YJ-3
KEGG pathway cek01040
Organism: Cellvibrio sp. KY-YJ-3 (Prokaryotes > Bacteria > other Gammaproteobacteria > Cellvibrio)
Projected from a reference pathway through KEGG orthologs, so not all of it need apply to this organism.
Class: Metabolism > Lipid metabolism

Reactions:
* Palmitoyl-CoA => Hexadecanoic acid. Palmitoyl-CoA + H2O <=> CoA + Hexadecanoic acid (R01274, EC 3.1.2.2, 3.1.2.-). Catalysed by acyl-CoA thioesterase I: D0B88_15675; acyl-CoA thioesterase: D0B88_04675.
